A KEGG organism pathway
Organism: Wolbachia endosymbiont of Wiebesia pumilae (Prokaryotes > Bacteria > Alphaproteobacteria > Wolbachia)
The steps and any description are KEGG's general ones. This genome's genes are matched to them by orthology.
Only part of this genome's gene assignments is listed here.

Reactions
D-Mannose 6-phosphate <=> D-Mannose 1-phosphate (R01818, EC 5.4.2.8). Catalysed by phosphomannomutase: HUB92_01910.
D-Fructose 1,6-bisphosphate => D-Fructose 6-phosphate. D-Fructose 1,6-bisphosphate + H2O <=> D-Fructose 6-phosphate + Orthophosphate (R00762, EC 3.1.3.11). Catalysed by fructose-1,6-bisphosphatase II: glpX (HUB92_01885).
D-Fructose 1,6-bisphosphate <=> D-Glyceraldehyde 3-phosphate. D-Fructose 1,6-bisphosphate <=> Glycerone phosphate + D-Glyceraldehyde 3-phosphate (R01068, EC 4.1.2.13). Catalysed by fructose-bisphosphate aldolase, class I: HUB92_03230.
D-Glyceraldehyde 3-phosphate <=> Glycerone phosphate (R01015, EC 5.3.1.1). Catalysed by triosephosphate isomerase (TIM): HUB92_06070.
D-Fructose 1-phosphate <=> Glycerone phosphate + D-Glyceraldehyde (R02568, EC 4.1.2.13). Catalysed by fructose-bisphosphate aldolase, class I: HUB92_03230.

The pathway described above: Fructose and mannose metabolism - Wolbachia endosymbiont of Wiebesia pumilae
KEGG pathway wew00051
Class: Metabolism > Carbohydrate metabolism
